# Pyruvate metabolism - Mycobacterium tuberculosis KZN 1435
KEGG pathway mtb00620
Organism: Mycobacterium tuberculosis KZN 1435 (Prokaryotes > Bacteria > Actinomycetota > Mycobacterium)
Genes are placed on KEGG's reference pathway by orthology. The organism may not use every step.
Class: Metabolism > Carbohydrate metabolism

Pyruvate oxidation, pyruvate => acetyl-CoA (module M00307, complete in this genome)
1. Pyruvate + Thiamin diphosphate => 2-(alpha-Hydroxyethyl)thiamine diphosphate. Pyruvate + Thiamin diphosphate <=> 2-(alpha-Hydroxyethyl)thiamine diphosphate + CO2 (R00014, EC 1.2.4.1). Catalysed by pyruvate dehydrogenase E1 component: TBMG_01739.
2. 2-(alpha-Hydroxyethyl)thiamine diphosphate + Enzyme N6-(lipoyl)lysine <=> [Dihydrolipoyllysine-residue acetyltransferase] S-acetyldihydrolipoyllysine + Thiamin diphosphate (R03270, EC 1.2.4.1). Catalysed by pyruvate dehydrogenase E1 component: TBMG_01739.
3. [Dihydrolipoyllysine-residue acetyltransferase] S-acetyldihydrolipoyllysine <=> Acetyl-CoA + Enzyme N6-(dihydrolipoyl)lysine. Acetyl-CoA + Enzyme N6-(dihydrolipoyl)lysine <=> CoA + [Dihydrolipoyllysine-residue acetyltransferase] S-acetyldihydrolipoyllysine (R02569, EC 2.3.1.12). Catalysed by pyruvate dehydrogenase E2 component (dihydrolipoyllysine-residue acetyltransferase): TBMG_01766.
* Alternative to steps 1-3: Pyruvate => Acetyl-CoA. Pyruvate + CoA + NAD+ <=> Acetyl-CoA + CO2 + NADH + H+ (R00209, EC 1.2.1.104). Catalysed by pyruvate dehydrogenase E1 component: TBMG_01739; dihydrolipoyl dehydrogenase: TBMG_00464; pyruvate dehydrogenase E2 component (dihydrolipoyllysine-residue acetyltransferase): TBMG_01766. Alternatively: 2 Reduced ferredoxin + Acetyl-CoA + CO2 + 2 H+ <=> 2 Oxidized ferredoxin + Pyruvate + CoA (R01196, EC 1.2.7.11). Catalysed by 2-oxoglutarate/2-oxoacid ferredoxin oxidoreductase subunit alpha: TBMG_01518; 2-oxoglutarate/2-oxoacid ferredoxin oxidoreductase subunit beta: TBMG_01519.
4. Enzyme N6-(dihydrolipoyl)lysine <=> Enzyme N6-(lipoyl)lysine. Enzyme N6-(dihydrolipoyl)lysine + NAD+ <=> Enzyme N6-(lipoyl)lysine + NADH + H+ (R07618, EC 1.8.1.4). Catalysed by dihydrolipoyl dehydrogenase: TBMG_00464.

Phosphate acetyltransferase-acetate kinase pathway, acetyl-CoA => acetate (module M00579, complete in this genome)
1. Acetyl-CoA <=> Acetyl phosphate. Acetyl-CoA + Orthophosphate <=> CoA + Acetyl phosphate (R00230, EC 2.3.1.8). Catalysed by phosphate acetyltransferase: TBMG_00409.
2. Acetyl phosphate <=> Acetate. ATP + Acetate <=> ADP + Acetyl phosphate (R00315, EC 2.7.2.1). Catalysed by acetate kinase: TBMG_00410.

Further reactions
* Pyruvate <=> Phosphoenolpyruvate. ATP + Pyruvate + Orthophosphate <=> AMP + Phosphoenolpyruvate + Diphosphate (R00206, EC 2.7.9.1). Catalysed by pyruvate, orthophosphate dikinase: TBMG_02855.
* Oxaloacetate <=> (S)-Malate. (S)-Malate + NAD+ <=> Oxaloacetate + NADH + H+ (R00342, EC 1.1.1.37). Catalysed by malate dehydrogenase: TBMG_02741.
* Phosphoenolpyruvate => Pyruvate. ATP + Pyruvate <=> ADP + Phosphoenolpyruvate (R00200, EC 2.7.1.40). Catalysed by pyruvate kinase: TBMG_02377.
* Acetyl phosphate => Acetate. Acetyl phosphate + H2O <=> Acetate + Orthophosphate (R00317, EC 3.6.1.7). Catalysed by acylphosphatase: TBMG_01049.
* Acetate <=> Acetyl adenylate. ATP + Acetate <=> Diphosphate + Acetyl adenylate (R00316, EC 6.2.1.1). Catalysed by acetyl-CoA synthetase: TBMG_03709.
* Acetyl adenylate <=> Acetyl-CoA. Acetyl adenylate + CoA <=> AMP + Acetyl-CoA (R00236, EC 6.2.1.1). Catalysed by acetyl-CoA synthetase: TBMG_03709.
* Acetyl-CoA => Acetoacetyl-CoA. 2 Acetyl-CoA <=> CoA + Acetoacetyl-CoA (R00238, EC 2.3.1.9). Catalysed by acetyl-CoA C-acetyltransferase: TBMG_00245, TBMG_02127, TBMG_02656, TBMG_02913, TBMG_03075, TBMG_03131, TBMG_03562.
* Acetyl-CoA => (S)-Malate. (S)-Malate + CoA <=> Acetyl-CoA + H2O + Glyoxylate (R00472, EC 2.3.3.9). Catalysed by malate synthase: TBMG_02157.
* (S)-Malate <=> Pyruvate. (S)-Malate + NAD+ <=> Pyruvate + CO2 + NADH + H+ (R00214, EC 1.1.1.38). Catalysed by malate dehydrogenase (oxaloacetate-decarboxylating): TBMG_01646.
* Pyruvate => Oxaloacetate. ATP + Pyruvate + HCO3- <=> ADP + Orthophosphate + Oxaloacetate (R00344, EC 6.4.1.1). Catalysed by pyruvate carboxylase: TBMG_01003.
* Acetyl-CoA => Malonyl-CoA. ATP + Acetyl-CoA + HCO3- <=> ADP + Orthophosphate + Malonyl-CoA (R00742, EC 6.4.1.2). Catalysed by acetyl-CoA carboxylase biotin carboxyl carrier protein: TBMG_03266; acetyl-CoA/propionyl-CoA/long-chain acyl-CoA carboxylase, biotin carboxylase, biotin carboxyl carrier protein: TBMG_03333; acetyl-CoA/propionyl-CoA carboxylase carboxyl transferase subunit: TBMG_01733.
* Acetyl-CoA => alpha-Isopropylmalate. alpha-Isopropylmalate + CoA <=> Acetyl-CoA + 3-Methyl-2-oxobutanoic acid + H2O (R01213, EC 2.3.3.13). Catalysed by 2-isopropylmalate synthase: TBMG_03754.
* Phosphoenolpyruvate => Pyruvate. Nucleoside triphosphate + Pyruvate <=> NDP + Phosphoenolpyruvate (R02320, EC 2.7.1.40). Catalysed by pyruvate kinase: TBMG_02377.
* Oxaloacetate <=> Phosphoenolpyruvate. GTP + Oxaloacetate <=> GDP + Phosphoenolpyruvate + CO2 (R00431, EC 4.1.1.32). Catalysed by phosphoenolpyruvate carboxykinase (GTP): TBMG_00212.
* Oxaloacetate <=> Phosphoenolpyruvate. ITP + Oxaloacetate <=> IDP + Phosphoenolpyruvate + CO2 (R00726, EC 4.1.1.32). Catalysed by phosphoenolpyruvate carboxykinase (GTP): TBMG_00212.
* (S)-Malate <=> Fumarate. (S)-Malate <=> Fumarate + H2O (R01082, EC 4.2.1.2). Catalysed by fumarate hydratase, class II: TBMG_02886.
* Fumarate => Succinate. Quinone + Succinate <=> Hydroquinone + Fumarate (R02164, EC 1.3.5.1). Catalysed by succinate dehydrogenase flavoprotein subunit: TBMG_02426; succinate dehydrogenase iron-sulfur subunit: TBMG_02425; succinate dehydrogenase subunit C: TBMG_02424; succinate dehydrogenase subunit D: TBMG_02423.
* (S)-Malate <=> Oxaloacetate. (S)-Malate + FAD <=> Oxaloacetate + FADH2 (R01257, EC 1.1.5.4). Catalysed by malate dehydrogenase (quinone): TBMG_01120.
* Ethanol <=> Acetaldehyde. Ethanol + NADP+ <=> Acetaldehyde + NADPH + H+ (R00746, EC 1.1.1.2). Catalysed by alcohol dehydrogenase (NADP+): TBMG_00923.
* Acetaldehyde <=> Acetyl-CoA. Acetaldehyde + CoA + NAD+ <=> Acetyl-CoA + NADH + H+ (R00228, EC 1.2.1.10). Catalysed by acetaldehyde dehydrogenase: TBMG_03575.
* Acetaldehyde <=> Acetate. Acetaldehyde + NAD+ + H2O <=> Acetate + NADH + H+ (R00710, EC 1.2.1.3). Catalysed by aldehyde dehydrogenase (NAD+): TBMG_00148, TBMG_00224, TBMG_00783.
* Acetaldehyde <=> Acetate. Acetaldehyde + NADP+ + H2O <=> Acetate + NADPH + H+ (R00711, EC 1.2.1.-). Catalysed by aldehyde dehydrogenase: TBMG_00460.
* Ethanol <=> Acetaldehyde. Ethanol + NAD+ <=> Acetaldehyde + NADH + H+ (R00754, EC 1.1.1.1). Catalysed by S-(hydroxymethyl)glutathione dehydrogenase / alcohol dehydrogenase: TBMG_00776; alcohol dehydrogenase, propanol-preferring: TBMG_02132.
* (R)-S-Lactoylglutathione => (R)-Lactate. (R)-S-Lactoylglutathione + H2O <=> Glutathione + (R)-Lactate (R01736, EC 3.1.2.6). Catalysed by hydroxyacylglutathione hydrolase: TBMG_01392.

Other genes on the map
* TBMG_02122: L-lactate dehydrogenase lldD2 [K29125; EC 1.1.5.15]

Modules complete in this genome
* Phosphate acetyltransferase-acetate kinase pathway, acetyl-CoA => acetate (M00579)
* Pyruvate oxidation, pyruvate => acetyl-CoA (M00307)
